One subsystem of EMBL GEMs Anaerococcus prevotii DSM 20548, a genome-scale metabolic model of Anaerococcus prevotii DSM 20548: 3 reactions and 1 gene.
The model file names no subsystems; reactions are grouped by the subsystem or pathway that their identifiers have in BiGG, VMH, KEGG or MetaCyc, so a group may be only a fragment of its pathway.

1. Butyrate kinase, EC 2.7.2.7
   ATP + Butyrate (n-C4:0) -> ADP + Butanoyl phosphate  (cytosol)

2. Phosphate butyryltransferase, EC 2.3.1.19
   Butanoyl-CoA + Phosphate <-> CoA + Butanoyl phosphate  (cytosol)
   Genes: WP_015778638.1

3. HCO3 equilibration reaction, EC 4.2.1.1
   CO2 + H2O <-> H+ + Bicarbonate  (cytosol)
   Genes: none (spontaneous)

Subsystem: Butanoate metabolism